EMBL GEMs Bacteroides uniformis ATCC 8492: Citric Acid Cycle
Organism: Bacteroides uniformis ATCC 8492
6 reactions and 7 genes.
The model file names no subsystems; reactions are grouped by the subsystem or pathway that their identifiers have in BiGG, VMH, KEGG or MetaCyc, so a group may be only a fragment of its pathway.

- Fumarate + H2O <-> L-Malate in the cytosol. Fumarase (EC 4.2.1.2), encoded by QWU49_RS07525 [WP_005824254_1].
- L-Malate + NAD+ <-> H+ + NADH + Oxaloacetate in the cytosol. Malate dehydrogenase (EC 1.1.1.37), encoded by QWU49_RS02225 [WP_005825092_1] or mdh [WP_005829779_1].
- Acetyl-CoA + H2O + Oxaloacetate -> Citrate + CoA + H+ in the cytosol. Citrate synthase (EC 2.3.3.3), encoded by QWU49_RS18900 [WP_005827148_1].
- Citrate <-> Isocitrate in the cytosol. Aconitase (EC 4.2.1.3), encoded by QWU49_RS18910 [WP_005827152_1].
- Isocitrate + NADP+ <-> 2-Oxoglutarate + CO2 + NADPH in the cytosol. Isocitrate dehydrogenase (NADP) (EC 1.1.1.42), encoded by icd [WP_005827150_1].
- FADH2 + Fumarate -> FAD + Succinate in the cytosol. Succinate dehydrogenase (EC 1.3.5.1), encoded by QWU49_RS18890 [WP_005827141_1].

Genes: QWU49_RS18910, QWU49_RS18900, QWU49_RS07525, icd, QWU49_RS02225, mdh, QWU49_RS18890